One subsystem of AGORA2 Salmonella enterica subsp enterica serovar Enteritidis str SE8a, a genome-scale metabolic model of Salmonella enterica subsp enterica serovar Enteritidis str SE8a, version 2.01: 44 reactions and 40 genes.

- Aldophosphamide + H+ + NADH ⇌ Alcophosphamide + NAD+ in the cytosol. alcophosphamide:NAD+ oxidoreductase, encoded by WP_000152558.1 or WP_000864924.1 or SEE8A_RS45350 or SEE8A_RS36870 or SEE8A_RS24810 or WP_000645184.1.
- H2O + NAD+ + o-Formylbenzoic acid ⇌ 2 H+ + NADH + Phthalate in the cytosol. 2-carboxybenzaldehyde dehydrogenase, encoded by WP_001289141.1 or WP_000799940.1 or SEE8A_RS33425.
- 2-Hydroxy-6-oxo-6-(2-carboxyphenyl)-hexa-2,4-dienoate + H2O ⇌ H+ + 2-Oxopent-4-enoate + Phthalate in the cytosol. 2-Hydroxy-6-oxo-6-(2-carboxyphenyl)-hexa-2,4-dienoate hydrolase, encoded by SEE8A_RS30090.
- 2-Hydroxy-6-oxo-(2-aminophenyl)-hexa-2,4-dienoate + H2O ⇌ anthranilate + H+ + 2-Oxopent-4-enoate in the cytosol. 2-Hydroxy-6-oxo-(2-aminophenyl)-hexa-2,4-dienoate benzoylhydrolase, encoded by SEE8A_RS30090.
- 2-Hydroxy-6-oxo-octa-2,4-dienoate + H2O ⇌ H+ + 2-Oxopent-4-enoate + Propionate in the cytosol. 2-Hydroxy-6-oxo-octa-2,4-dienoate acylhydrolase, encoded by SEE8A_RS30090.
- Cyclohexylamine + H2O + O2 → Cyclohexanone + Hydrogen peroxide + Ammonium in the cytosol. Cyclohexylamine:oxygen oxidoreductase (deaminating), encoded by WP_000989184.1 or SEE8A_RS31075.
- 6-Oxohexanoate + H+ ⇌ Cyclohexan-1,2-dione + H2O in the cytosol. cyclohexane-1,2-dione acylhydrolase (decyclizing), encoded by SEE8A_RS27955.
- Cyanohydrin ⇌ hydrogen cyanide + Ketone in the cytosol. Cyanohydrin benzaldehyde-lyase, encoded by WP_001186140.1.
- cis-2-Chlorodienelactone ⇌ trans-2-Chlorodienelactone in the cytosol. cis-2-Chloro-4-carboxymethylenebut-2-en-1,4-olide cis-trans-isomerase, encoded by SEE8A_RS27950.
- cis-3-Chloro-2-propene-1-ol + NAD+ ⇌ cis-3-Chloroallyl aldehyde + H+ + NADH in the cytosol. cis-3-Chloro-2-propene-1-ol:NAD+ oxidoreductase, encoded by WP_000645184.1 or WP_000864924.1 or WP_000152558.1 or SEE8A_RS45350 or SEE8A_RS36870 or SEE8A_RS24810.
- Cephalosporin C + H2O ⇌ Acetate + Deacetylcephalosporin C + H+ in the cytosol. Cephalosporin-C acetylhdrolase, encoded by WP_000213959.1.
- 2,2-Dialkylglycine + 2 H+ + Pyruvate ⇌ L-alanine + CO2 + Dialkyl ketone in the cytosol. 2,2-Dialkylglycine carboxylyase(amino-transferring), encoded by WP_000780208.1.
- 3,4-Dichloroaniline + Malonyl-CoA ⇌ N-(3,4-Dichlorophenyl)-malonamate + CoA in the cytosol. Malonyl-CoA:3,4-dichloroaniline N-malonyltransferase, encoded by SEE8A_RS36800 or WP_000200329.1.
- Dichloromethane + H2O ⇌ 2 Hydrochloric Acid + formaldehyde in the cytosol. Dichloromethane chloride-lyase (chloride-hydrolysing), encoded by SEE8A_RS33835 or SEE8A_RS42975 or WP_000281718.1.
- formaldehyde + Mycothiol + NAD+ ⇌ H+ + NADH + S-Formylmycothiol in the cytosol. formaldehyde:NAD+ oxidoreductase (mycothiol-formylating), encoded by WP_001289141.1 or WP_000799940.1 or SEE8A_RS33425.
- 5,6-Dihydro-5-fluorouracil + H2O ⇌ alpha-Fluoro-beta-ureidopropionic acid + H+ in the cytosol. 5,6-dihydro-5-fluorouracil amidohydrolase, encoded by SEE8A_RS32655.
- 5-Deoxy-5-fluorocytidine + H2O + H+ ⇌ 5-Deoxy-5-fluorouridine + Ammonium in the cytosol. 5-deoxy-5-fluorocytidine aminohydrolase, encoded by SEE8A_RS39945.
- H2O + N-Formimino-L-aspartate ⇌ N-Formyl-L-aspartate + Ammonium in the cytosol. N-Formimino-L-aspartate iminohydrolase, encoded by SEE8A_RS39870.
- 5-Fluorodeoxyuridine + ATP ⇌ 5-Fluorodeoxyuridine monophosphate + ADP in the cytosol. ATP:5-fluorodeoxyuridine 5-phosphotransferase, encoded by WP_001173663.1.
- 5-Fluorouridine + ATP ⇌ 5-Fluorouridine monophosphate + ADP in the cytosol. ATP:5-fluorouridine 5-phosphotransferase, encoded by SEE8A_RS37725 or WP_000806786.1.
- 5-Fluorouracil + H+ + 5-Phospho-alpha-D-ribose 1-diphosphate ⇌ 5-Fluorouridine monophosphate + Diphosphate in the cytosol. 5-fluorouridine monophosphate:diphosphate phospho-alpha-D-ribosyl-transferase, encoded by SEE8A_RS26975 or WP_000334205.1.
- ATP + Guanidinoethyl methyl phosphate ⇌ ADP + H+ + N-Phosphoguanidinoethyl methyl phosphate in the cytosol. ATP:guanidinoethyyl-methyl-phosphate phosphotransferase, encoded by WP_000529555.1 or SEE8A_RS32780.
- Chloral Hydrate + H+ + NADH → Trichloroethanol + H2O + NAD+ in the cytosol. Trichloroethanol:NAD+ Oxidoreductase (EC 1.1.1.1), encoded by WP_000645184.1 or WP_000864924.1 or WP_000152558.1 or SEE8A_RS36870 or SEE8A_RS45350 or SEE8A_RS24810. KEGG R07105.
- 2-Hydroxy-4-hydroxymethyl-benzaldehyde + H2O + NAD+ ⇌ 4-Hydroxymethylsalicylate + 2 H+ + NADH in the cytosol. 4-Hydroxymethylsalicylaldehyde: NAD+ Oxidoreductase, encoded by WP_001289141.1 or WP_000799940.1 or SEE8A_RS33425.
- 1-Hydroxy-2-naphthaldehyde + H2O + NAD+ ⇌ 1-Hydroxy-2-naphthoate + 2 H+ + NADH in the cytosol. 1-Hydroxy-2-naphthaldehyde: NAD+ Oxidoreductase, encoded by SEE8A_RS33425 or WP_000799940.1 or WP_001289141.1.
- 6-Oxo-2-hydroxycyclohexane-1-carboxyl-CoA + H2O ⇌ 3-Hydroxypimelyl-CoA + H+ in the cytosol. 2-hydroxy-6-oxocyclohexane-1-carbonyl-CoA hydrolase (decyclizing), encoded by SEE8A_RS28040 or WP_000425484.1.
- 6-Ketoxycyclohex-1-ene-1-carboxyl-CoA + 2 H2O ⇌ 3-Hydroxypimelyl-CoA + H+ in the cytosol. 6-oxocyclohex-1-ene-1-carbonyl-CoA hydrolase (decyclizing), encoded by SEE8A_RS30090.
- 4-Hydroxy-5-phenyltetrahydro-1,3-oxazin-2-one + NAD+ ⇌ 5-Phenyl-1,3-oxazinane-2,4-dione + H+ + NADH in the cytosol. 4-hydroxy-5-phenyltetrahydro-1,3-oxazin-2-one:NAD+ oxidoreductase, encoded by WP_000645184.1 or SEE8A_RS24810 or WP_000864924.1 or SEE8A_RS45350 or WP_000152558.1 or SEE8A_RS36870.
- 3-Isopropylbut-3-enoyl-CoA + H2O ⇌ 3-Isopropylbut-3-enoic acid + CoA + 2 H+ in the cytosol. 3-Isopropylbut-3-enoyl-CoA thioesterase, encoded by WP_000425484.1 or SEE8A_RS28040.
- 4-Isopropenyl-2-ketocyclohexane-1-carboxyl-CoA + H2O ⇌ 3-Isopropenylpimelyl-CoA + H+ in the cytosol. 4-Isopropenyl-2-oxy-cyclohexanecarboxyl-CoA Hydrolase, encoded by SEE8A_RS30090.
- 2-Oxocyclohexane-1-carbonyl-CoA + H2O ⇌ 2 H+ + Pimeloyl-CoA in the cytosol. 2-Ketocyclohexane-1-carboxyl-CoA Hydrolase, encoded by SEE8A_RS28040 or WP_000425484.1.
- ATP + Deoxy-5-methylcytidylate ⇌ 5-Methyldeoxycytidine diphosphate + ADP in the cytosol. ATP:5-methyldeoxycytidine-5-phosphate phosphotransferase, encoded by WP_000224567.1.
- H2O + 2-Hydroxy-3-methylbenzaldehyde + NAD+ ⇌ 3-Methylsalicylate + 2 H+ + NADH in the cytosol. 3-Methylsalicylaldehyde: NAD+ Oxidoreductase, encoded by SEE8A_RS33425 or WP_000799940.1 or WP_001289141.1.
- 1-Naphthaldehyde + H2O + NAD+ ⇌ alpha-Naphthoic acid + 2 H+ + NADH in the cytosol. 1-Naphthaldehyde: NAD+ Oxidoreductase, encoded by SEE8A_RS33425 or WP_001289141.1 or WP_000799940.1.
- 2-Naphthaldehyde + H2O + NAD+ ⇌ beta-Naphthoic acid + 2 H+ + NADH in the cytosol. 2-Naphthaldehyde: NAD+ Oxidoreductase, encoded by SEE8A_RS33425 or WP_001289141.1 or WP_000799940.1.
- 6-Oxo-2-hydroxy-7-(4-chlorophenyl)-3,8,8-trichloroocta-2E,4E,7E- trienoate + H2O ⇌ 2-(4-Chlorophenyl)-3,3-dichloropropenoate + H+ + 2-Hydroxy-3-chloropenta-2,4-dienoate in the cytosol. 6-Oxo-2-hydroxy-7-(4-chlorophenyl)-3,8,8-trichloroocta-2E,4E,7E-trienoate hydrolase, encoded by SEE8A_RS30090.
- H2O + Penicillin ⇌ H+ + Penicilloic acid in the cytosol. Penicillin hydrolase, encoded by SEE8A_RS32655.
- H2O + Penicillin G → Benzylpenicilloic acid + H+ in the cytosol. Penicillin G Hydrolase, encoded by SEE8A_RS32655.
- H2O + Paraoxon ⇌ 4-nitrophenolate + Diethylphosphoric acid + H+ in the cytosol. Paraoxon Hydrolase, encoded by SEE8A_RS39420 or WP_001675137.1.
- H2O + Parathion ⇌ 4-nitrophenolate + Diethylthiophosphoric acid + H+ in the cytosol. Parathion Hydrolase, encoded by SEE8A_RS39420 or WP_001675137.1.
- 2-Phenyl-1,3-propanediol monocarbamate + NAD+ ⇌ 3-Carbamoyl-2-phenylpropionaldehyde + H+ + NADH in the cytosol. 2-phenyl-1,3-propanediol monocarbamate:NAD+ oxidoreductase, encoded by WP_000645184.1 or SEE8A_RS24810 or WP_000864924.1 or WP_000152558.1 or SEE8A_RS36870 or SEE8A_RS45350.
- NAD+ + trans-3-Chloro-2-propene-1-ol ⇌ H+ + NADH + trans-3-Chloroallyl aldehyde in the cytosol. trans-3-Chloro-2-propene-1-ol:NAD+ oxidoreductase, encoded by WP_000645184.1 or SEE8A_RS24810 or WP_000152558.1 or WP_000864924.1 or SEE8A_RS45350 or SEE8A_RS36870.
- 6-Thioinosine 5-monophosphate + H2O + NAD+ ⇌ 6-Thioxanthine 5-monophosphate + H+ + NADH in the cytosol. 6-thioinosine 5-monophosphate:NAD+ oxidoreductase, encoded by WP_000944174.1.
- ATP + Viomycin ⇌ ADP + H+ + O-Phosphoviomycin in the cytosol. ATP:viomycin O-phosphotransferase, encoded by SEE8A_RS29395 or WP_000002900.1.

Subsystem: Xenobiotics metabolism